# Cardiolipin Biosynthesis CL(i-13:0/a-17:0/a-21:0/22:0) (SMP0368228)

Organism: Homo sapiens
Category: Metabolite Pathway / Metabolic

## Summary
Cardiolipin (CL) is an important component of the inner mitochondrial membrane where it constitutes about 20% of the total lipid composition. It is essential for the optimal function of numerous enzymes that are involved in mitochondrial energy metabolism (Wikipedia). Cardiolipin biosynthesis occurs mainly in the mitochondria, but there also exists an alternative synthesis route for CDP-diacylglycerol that takes place in the endoplasmic reticulum. This second route may supplement this pathway. All membrane-localized enzymes are coloured dark green in the image. First, dihydroxyacetone phosphate (or glycerone phosphate) from glycolysis is used by the cytosolic enzyme glycerol-3-phosphate dehydrogenase [NAD(+)] to synthesize sn-glycerol 3-phosphate. Second, the mitochondrial outer membrane enzyme glycerol-3-phosphate acyltransferase esterifies an acyl-group to the sn-1 position of sn-glycerol 3-phosphate to form 1-acyl-sn-glycerol 3-phosphate (lysophosphatidic acid or LPA). Third, the enzyme 1-acyl-sn-glycerol-3-phosphate acyltransferase converts LPA into phosphatidic acid (PA or 1,2-diacyl-sn-glycerol 3-phosphate) by esterifying an acyl-group to the sn-2 position of the glycerol backbone. PA is then transferred to the inner mitochondrial membrane to continue cardiolipin synthesis. Fourth, magnesium-dependent phosphatidate cytidylyltransferase catalyzes the conversion of PA into CDP-diacylglycerol. Fifth, CDP-diacylglycerol--glycerol-3-phosphate 3-phosphatidyltransferase synthesizes phosphatidylglycerophosphate (PGP). Sixth, phosphatidylglycerophosphatase and protein-tyrosine phosphatase dephosphorylates PGP to form phosphatidylglycerol (PG). Last, cardiolipin synthase catalyzes the synthesis of cardiolipin by transferring a phosphatidyl group from a second CDP-diacylglycerol to PG. It requires a divalent metal cation cofactor.

## Reactions among these elements
1. Dihydroxyacetone phosphate + NADH => Glycerol 3-phosphate + NAD; enzyme: Glycerol-3-phosphate dehydrogenase [NAD(+)], cytoplasmic (GPD1)
2. Isotridecanoyl-CoA + Glycerol 3-phosphate => Coenzyme A + LysoPA(i-13:0/0:0); enzyme: Glycerol-3-phosphate acyltransferase (GPAM)
3. LysoPA(i-13:0/0:0) + Anteisoheptadecanoyl-CoA => PA(i-13:0/a-17:0) + Coenzyme A; enzyme: 1-Acyl-sn-glycerol-3-phosphate acyltransferase epsilon (AGPAT5)
4. Cytidine triphosphate + PA(i-13:0/a-17:0) => Pyrophosphate + CDP-DG(i-13:0/a-17:0); enzyme: Phosphatidate cytidylyltransferase 2 (CDS2)
5. CDP-DG(i-13:0/a-17:0) + Glycerol 3-phosphate => PGP(i-13:0/a-17:0) + Cytidine monophosphate; enzyme: CDP-diacylglycerol--glycerol-3-phosphate 3-phosphatidyltransferase, mitochondrial (PGS1)

## Proteins
Glycerol-3-phosphate dehydrogenase [NAD(+)], cytoplasmic (GPD1, P21695); 1-Acyl-sn-glycerol-3-phosphate acyltransferase epsilon (AGPAT5, Q9NUQ2); Phosphatidate cytidylyltransferase 2 (CDS2, O95674); CDP-diacylglycerol--glycerol-3-phosphate 3-phosphatidyltransferase, mitochondrial (PGS1, Q32NB8); Phosphatidylglycerophosphatase and protein-tyrosine phosphatase 1 (PTPMT1, Q8WUK0); Cardiolipin synthase (CRLS1, Q9UJA2); Glycerol-3-phosphate acyltransferase

## Genes in the diagram
GPAM

## Metabolites
Anteisoheptadecanoyl-CoA; CDP-DG(i-13:0/a-17:0); Coenzyme A; Cytidine monophosphate; Cytidine triphosphate; Dihydroxyacetone phosphate; Glycerol 3-phosphate; Hydrogen Ion; Isotridecanoyl-CoA; LysoPA(i-13:0/0:0); NAD; NADH; PA(i-13:0/a-17:0); PG(16:0/16:0); PGP(i-13:0/a-17:0); Phosphate; Pyrophosphate; Water

## References
PMID 16678169, PMID 21173190, PMID 22409430, PMID 16460752, PMID 24549054, PMID 7772607, PMID 14702039, PMID 17974005